Phosphotransferase system (PTS) - Pandoraea sp. XY-2
KEGG pathway pand02060
Organism: Pandoraea sp. XY-2 (Prokaryotes > Bacteria > Betaproteobacteria > Pandoraea)
The steps and any description are KEGG's general ones. This genome's genes are matched to them by orthology.
Class: Environmental Information Processing > Membrane transport

Interactions and regulation (reference wiring, genes placed by orthology):
ptsP activates DRB87_02455 [ptsH] by phosphorylation.
Nitrogen is linked to ptsN (relation type not given).

Genes:
ptsP (DRB87_02460): phosphoenolpyruvate--protein phosphotransferase [K08483; EC 2.7.3.9]
DRB87_02455: HPr family phosphocarrier protein [K02784]
ptsN (DRB87_02770): PTS IIA-like nitrogen-regulatory protein PtsN [K02806; EC 2.7.1.-]
